AGORA2 Staphylococcus aureus M0330: Tryptophan metabolism
Organism: Staphylococcus aureus M0330
9 reactions and 14 genes.

- 2 Acetyl-CoA ⇌ Acetoacetyl-CoA + CoA in the cytosol. Acetyl Coenzyme A C-Acetyltransferase (EC 2.3.1.9), encoded by (SYM_RS08340 or SYM_RS08935 or SYM_RS09995) or (SYM_RS09995 or SYM_RS08935). Rhea 21039; KEGG R00238; MetaNetX MNXR95194.
- chorismate + L-glutamine → anthranilate + L-glutamate + H+ + Pyruvate in the cytosol. anthranilate synthase (EC 4.1.3.27), encoded by 1157023.3.1957_1.peg or 1157023.3.1958_2.peg. MetaNetX MNXR32743.
- anthranilate + 5-Phospho-alpha-D-ribose 1-diphosphate → Diphosphate + N-(5-Phospho-D-ribosyl)anthranilate in the cytosol. anthranilate phosphoribosyltransferase (EC 2.4.2.18), encoded by 1157023.3.1959_5.peg. MetaNetX MNXR68365.
- N-(5-Phospho-D-ribosyl)anthranilate ⇌ 1-(2-Carboxyphenylamino)-1-deoxy-D-ribulose 5-phosphate in the cytosol. phosphoribosylanthranilate isomerase (EC 5.3.1.24), encoded by 1157023.3.1961_6.peg. MetaNetX MNXR4422.
- 1-(2-Carboxyphenylamino)-1-deoxy-D-ribulose 5-phosphate + H+ → C-(3-Indolyl)-glycerol 3-phosphate + CO2 + H2O in the cytosol. indole-3-glycerol-phosphate synthase (EC 4.1.1.48), encoded by 1157023.3.1960_9.peg. MetaNetX MNXR3091.
- C-(3-Indolyl)-glycerol 3-phosphate + L-serine → Glyceraldehyde 3-phosphate + H2O + L-tryptophan in the cytosol. tryptophan synthase (indoleglycerol phosphate) (EC 4.2.1.20), encoded by 1157023.3.1962_11.peg or 1157023.3.1963_10.peg. MetaNetX MNXR7565.
- C-(3-Indolyl)-glycerol 3-phosphate ⇌ Glyceraldehyde 3-phosphate + Indole in the cytosol. (1S,2R)-1-C-(indol-3-yl)glycerol 3-phosphate (EC 4.2.1.20), encoded by SYM_RS13820 and SYM_RS13825. MetaNetX MNXR9546.
- Indole + L-serine → H2O + L-tryptophan in the cytosol. tryptophan synthase (indole) (EC 4.2.1.122, 4.2.1.20), encoded by SYM_RS13825 and SYM_RS13820.
- chorismate + Ammonium → anthranilate + H2O + H+ + Pyruvate in the cytosol. anthranilate synthase 2 (EC 4.1.3.27), encoded by SYM_RS13800 and SYM_RS13795. MetaNetX MNXR81688.

Genes: SYM_RS08340, SYM_RS08935, SYM_RS09995, 1157023.3.1959_5.peg, 1157023.3.1957_1.peg, 1157023.3.1958_2.peg, SYM_RS13800, SYM_RS13795, 1157023.3.1960_9.peg, 1157023.3.1961_6.peg, 1157023.3.1962_11.peg, 1157023.3.1963_10.peg, SYM_RS13825, SYM_RS13820